A KEGG organism pathway
Organism: Mycolicibacterium monacense (Prokaryotes > Bacteria > Actinomycetota > Mycolicibacterium)
The steps and any description are KEGG's general ones. This genome's genes are matched to them by orthology.

Reaction sequence 1
1. Acetyl-[acyl-carrier protein] + Malonyl-[acyl-carrier protein] => Acetoacetyl-[acp]. Acetyl-[acyl-carrier protein] + Malonyl-[acyl-carrier protein] <=> Acetoacetyl-[acp] + CO2 + Acyl-carrier protein (R04355, EC 2.3.1.-). Catalysed by fatty acid synthase, bacteria type: EWR22_18830.
2. Acetoacetyl-[acp] => (3R)-3-Hydroxybutanoyl-[acyl-carrier protein]. (3R)-3-Hydroxybutanoyl-[acyl-carrier protein] + NADP+ <=> Acetoacetyl-[acp] + NADPH + H+ (R04533, EC 1.1.1.100, 2.3.1.-). Catalysed by 3-oxoacyl-[acyl-carrier protein] reductase: EWR22_00610, fabG (EWR22_01045), EWR22_01300, EWR22_04480, EWR22_07645, EWR22_07670, fabG (EWR22_08925), EWR22_09255, EWR22_17530, EWR22_19385, EWR22_21345, EWR22_21530, EWR22_25385; fatty acid synthase, bacteria type: EWR22_18830.
3. (3R)-3-Hydroxybutanoyl-[acyl-carrier protein] => But-2-enoyl-[acyl-carrier protein]. (3R)-3-Hydroxybutanoyl-[acyl-carrier protein] <=> But-2-enoyl-[acyl-carrier protein] + H2O (R04428, EC 2.3.1.-). Catalysed by fatty acid synthase, bacteria type: EWR22_18830.
4. But-2-enoyl-[acyl-carrier protein] => Butyryl-[acp]. Butyryl-[acp] + NAD+ <=> But-2-enoyl-[acyl-carrier protein] + NADH + H+ (R04429, EC 2.3.1.-). Catalysed by fatty acid synthase, bacteria type: EWR22_18830.
5. Butyryl-[acp] + Malonyl-[acyl-carrier protein] => 3-Oxohexanoyl-[acp]. Butyryl-[acp] + Malonyl-[acyl-carrier protein] <=> 3-Oxohexanoyl-[acp] + CO2 + Acyl-carrier protein (R04952, EC 2.3.1.-). Catalysed by fatty acid synthase, bacteria type: EWR22_18830.
6. 3-Oxohexanoyl-[acp] => (3R)-3-Hydroxyhexanoyl-[acyl-carrier protein]. (3R)-3-Hydroxyhexanoyl-[acyl-carrier protein] + NADP+ <=> 3-Oxohexanoyl-[acp] + NADPH + H+ (R04953, EC 1.1.1.100, 2.3.1.-). Catalysed by 3-oxoacyl-[acyl-carrier protein] reductase: EWR22_00610, fabG, EWR22_01300, EWR22_04480, EWR22_07645, EWR22_07670, EWR22_09255, EWR22_17530, EWR22_19385, EWR22_21345, EWR22_21530, EWR22_25385; fatty acid synthase, bacteria type: EWR22_18830.
7. (3R)-3-Hydroxyhexanoyl-[acyl-carrier protein] => trans-Hex-2-enoyl-[acp]. (3R)-3-Hydroxyhexanoyl-[acyl-carrier protein] <=> trans-Hex-2-enoyl-[acp] + H2O (R04954, EC 2.3.1.-). Catalysed by fatty acid synthase, bacteria type: EWR22_18830.
8. trans-Hex-2-enoyl-[acp] => Hexanoyl-[acp]. Hexanoyl-[acp] + NAD+ <=> trans-Hex-2-enoyl-[acp] + NADH + H+ (R04955, EC 2.3.1.-). Catalysed by fatty acid synthase, bacteria type: EWR22_18830.
9. Hexanoyl-[acp] + Malonyl-[acyl-carrier protein] => 3-Oxooctanoyl-[acp]. Hexanoyl-[acp] + Malonyl-[acyl-carrier protein] <=> 3-Oxooctanoyl-[acp] + CO2 + Acyl-carrier protein (R04957, EC 2.3.1.-). Catalysed by fatty acid synthase, bacteria type: EWR22_18830.
10. 3-Oxooctanoyl-[acp] => (3R)-3-Hydroxyoctanoyl-[acyl-carrier protein]. (3R)-3-Hydroxyoctanoyl-[acyl-carrier protein] + NADP+ <=> 3-Oxooctanoyl-[acp] + NADPH + H+ (R04536, EC 1.1.1.100, 2.3.1.-). Catalysed by 3-oxoacyl-[acyl-carrier protein] reductase: EWR22_00610, fabG, EWR22_01300, EWR22_04480, EWR22_07645, EWR22_07670, EWR22_09255, EWR22_17530, EWR22_19385, EWR22_21345, EWR22_21530, EWR22_25385; fatty acid synthase, bacteria type: EWR22_18830.
11. (3R)-3-Hydroxyoctanoyl-[acyl-carrier protein] => trans-Oct-2-enoyl-[acp]. (3R)-3-Hydroxyoctanoyl-[acyl-carrier protein] <=> trans-Oct-2-enoyl-[acp] + H2O (R04537, EC 2.3.1.-). Catalysed by fatty acid synthase, bacteria type: EWR22_18830.
12. trans-Oct-2-enoyl-[acp] => Octanoyl-[acp]. Octanoyl-[acp] + NAD+ <=> trans-Oct-2-enoyl-[acp] + NADH + H+ (R04958, EC 2.3.1.-). Catalysed by fatty acid synthase, bacteria type: EWR22_18830.
13. Octanoyl-[acp] + Malonyl-[acyl-carrier protein] => 3-Oxodecanoyl-[acp]. Octanoyl-[acp] + Malonyl-[acyl-carrier protein] <=> 3-Oxodecanoyl-[acp] + CO2 + Acyl-carrier protein (R04960, EC 2.3.1.-). Catalysed by fatty acid synthase, bacteria type: EWR22_18830.
14. 3-Oxodecanoyl-[acp] => (3R)-3-Hydroxydecanoyl-[acyl-carrier protein]. (3R)-3-Hydroxydecanoyl-[acyl-carrier protein] + NADP+ <=> 3-Oxodecanoyl-[acp] + NADPH (R04534, EC 1.1.1.100, 2.3.1.-). Catalysed by 3-oxoacyl-[acyl-carrier protein] reductase: EWR22_00610, fabG, EWR22_01300, EWR22_04480, EWR22_07645, EWR22_07670, EWR22_09255, EWR22_17530, EWR22_19385, EWR22_21345, EWR22_21530, EWR22_25385; fatty acid synthase, bacteria type: EWR22_18830.
15. (3R)-3-Hydroxydecanoyl-[acyl-carrier protein] => trans-Dec-2-enoyl-[acp]. (3R)-3-Hydroxydecanoyl-[acyl-carrier protein] <=> trans-Dec-2-enoyl-[acp] + H2O (R04535, EC 2.3.1.-). Catalysed by fatty acid synthase, bacteria type: EWR22_18830.
16. trans-Dec-2-enoyl-[acp] => Decanoyl-[acp]. Decanoyl-[acp] + NAD+ <=> trans-Dec-2-enoyl-[acp] + NADH + H+ (R04961, EC 2.3.1.-). Catalysed by fatty acid synthase, bacteria type: EWR22_18830.
17. Decanoyl-[acp] + Malonyl-[acyl-carrier protein] => 3-Oxododecanoyl-[acp]. Decanoyl-[acp] + Malonyl-[acyl-carrier protein] <=> 3-Oxododecanoyl-[acp] + CO2 + Acyl-carrier protein (R04963, EC 2.3.1.-). Catalysed by fatty acid synthase, bacteria type: EWR22_18830.
18. 3-Oxododecanoyl-[acp] => (3R)-3-Hydroxydodecanoyl-[acyl-carrier protein]. (3R)-3-Hydroxydodecanoyl-[acyl-carrier protein] + NADP+ <=> 3-Oxododecanoyl-[acp] + NADPH + H+ (R04964, EC 1.1.1.100, 2.3.1.-). Catalysed by 3-oxoacyl-[acyl-carrier protein] reductase: EWR22_00610, fabG, EWR22_01300, EWR22_04480, EWR22_07645, EWR22_07670, EWR22_09255, EWR22_17530, EWR22_19385, EWR22_21345, EWR22_21530, EWR22_25385; fatty acid synthase, bacteria type: EWR22_18830.
19. (3R)-3-Hydroxydodecanoyl-[acyl-carrier protein] => trans-Dodec-2-enoyl-[acp]. (3R)-3-Hydroxydodecanoyl-[acyl-carrier protein] <=> trans-Dodec-2-enoyl-[acp] + H2O (R04965, EC 2.3.1.-). Catalysed by fatty acid synthase, bacteria type: EWR22_18830.
20. trans-Dodec-2-enoyl-[acp] => Dodecanoyl-[acyl-carrier protein]. Dodecanoyl-[acyl-carrier protein] + NAD+ <=> trans-Dodec-2-enoyl-[acp] + NADH + H+ (R04724, EC 2.3.1.-). Catalysed by fatty acid synthase, bacteria type: EWR22_18830.
21. Dodecanoyl-[acyl-carrier protein] + Malonyl-[acyl-carrier protein] => 3-Oxotetradecanoyl-[acp]. Dodecanoyl-[acyl-carrier protein] + Malonyl-[acyl-carrier protein] <=> 3-Oxotetradecanoyl-[acp] + CO2 + Acyl-carrier protein (R04726, EC 2.3.1.-). Catalysed by fatty acid synthase, bacteria type: EWR22_18830.
22. 3-Oxotetradecanoyl-[acp] => (3R)-3-Hydroxytetradecanoyl-[acyl-carrier protein]. (3R)-3-Hydroxytetradecanoyl-[acyl-carrier protein] + NADP+ <=> 3-Oxotetradecanoyl-[acp] + NADPH + H+ (R04566, EC 1.1.1.100, 2.3.1.-). Catalysed by 3-oxoacyl-[acyl-carrier protein] reductase: EWR22_00610, fabG, EWR22_01300, EWR22_04480, EWR22_07645, EWR22_07670, EWR22_09255, EWR22_17530, EWR22_19385, EWR22_21345, EWR22_21530, EWR22_25385; fatty acid synthase, bacteria type: EWR22_18830.
23. (3R)-3-Hydroxytetradecanoyl-[acyl-carrier protein] => trans-Tetradec-2-enoyl-[acp]. (3R)-3-Hydroxytetradecanoyl-[acyl-carrier protein] <=> trans-Tetradec-2-enoyl-[acp] + H2O (R04568, EC 2.3.1.-). Catalysed by fatty acid synthase, bacteria type: EWR22_18830.
24. trans-Tetradec-2-enoyl-[acp] => Tetradecanoyl-[acp]. Tetradecanoyl-[acp] + NAD+ <=> trans-Tetradec-2-enoyl-[acp] + NADH + H+ (R04966, EC 2.3.1.-). Catalysed by fatty acid synthase, bacteria type: EWR22_18830.
25. Tetradecanoyl-[acp] + Malonyl-[acyl-carrier protein] => 3-Oxohexadecanoyl-[acp]. Tetradecanoyl-[acp] + Malonyl-[acyl-carrier protein] <=> 3-Oxohexadecanoyl-[acp] + CO2 + Acyl-carrier protein (R04968, EC 2.3.1.-). Catalysed by fatty acid synthase, bacteria type: EWR22_18830.
26. 3-Oxohexadecanoyl-[acp] => (3R)-3-Hydroxypalmitoyl-[acyl-carrier protein]. (3R)-3-Hydroxypalmitoyl-[acyl-carrier protein] + NADP+ <=> 3-Oxohexadecanoyl-[acp] + NADPH + H+ (R04543, EC 1.1.1.100, 2.3.1.-). Catalysed by 3-oxoacyl-[acyl-carrier protein] reductase: EWR22_00610, fabG, EWR22_01300, EWR22_04480, EWR22_07645, EWR22_07670, EWR22_09255, EWR22_17530, EWR22_19385, EWR22_21345, EWR22_21530, EWR22_25385; fatty acid synthase, bacteria type: EWR22_18830.
27. (3R)-3-Hydroxypalmitoyl-[acyl-carrier protein] => trans-Hexadec-2-enoyl-[acp]. (3R)-3-Hydroxypalmitoyl-[acyl-carrier protein] <=> trans-Hexadec-2-enoyl-[acp] + H2O (R04544, EC 2.3.1.-). Catalysed by fatty acid synthase, bacteria type: EWR22_18830.
28. trans-Hexadec-2-enoyl-[acp] => Hexadecanoyl-[acp]. Hexadecanoyl-[acp] + NAD+ <=> trans-Hexadec-2-enoyl-[acp] + NADH + H+ (R04969, EC 2.3.1.-). Catalysed by fatty acid synthase, bacteria type: EWR22_18830.

Reaction sequence 2 (genes listed for only part of it)
1. Palmitoyl-CoA => trans-Hexadec-2-enoyl-CoA. Palmitoyl-CoA + FAD <=> trans-Hexadec-2-enoyl-CoA + FADH2 (R01279, EC 1.3.3.6, 1.3.8.7, 1.3.8.8). Catalysed by acyl-CoA oxidase: EWR22_17770; acyl-CoA dehydrogenase: EWR22_00590, EWR22_01160, EWR22_08065, EWR22_08155, EWR22_09640, EWR22_12800, EWR22_19255, EWR22_19280, EWR22_19300, EWR22_20935, EWR22_21325, EWR22_23270, EWR22_27530; long-chain-acyl-CoA dehydrogenase: EWR22_21000, EWR22_22090.
2. trans-Hexadec-2-enoyl-CoA <=> (S)-3-Hydroxyhexadecanoyl-CoA. (S)-3-Hydroxyhexadecanoyl-CoA <=> trans-Hexadec-2-enoyl-CoA + H2O (R04738, EC 4.2.1.17). Catalysed by enoyl-CoA hydratase: EWR22_09435, EWR22_12425, EWR22_18700, EWR22_22490; 3-hydroxyacyl-CoA dehydrogenase / enoyl-CoA hydratase / 3-hydroxybutyryl-CoA epimerase: EWR22_07715, EWR22_24330.
3. (S)-3-Hydroxyhexadecanoyl-CoA <=> 3-Oxopalmitoyl-CoA. (S)-3-Hydroxyhexadecanoyl-CoA + NAD+ <=> 3-Oxopalmitoyl-CoA + NADH + H+ (R04737, EC 1.1.1.35). Catalysed by 3-hydroxyacyl-CoA dehydrogenase / enoyl-CoA hydratase / 3-hydroxybutyryl-CoA epimerase: EWR22_07715, EWR22_24330.
4. 3-Oxopalmitoyl-CoA <=> Tetradecanoyl-CoA + Acetyl-CoA. Tetradecanoyl-CoA + Acetyl-CoA <=> CoA + 3-Oxopalmitoyl-CoA (R03991, EC 2.3.1.16). Catalysed by acetyl-CoA acyltransferase: EWR22_19520, EWR22_25310, EWR22_25375, EWR22_11805, EWR22_19285, EWR22_22100, EWR22_22535.
5. Tetradecanoyl-CoA => trans-Tetradec-2-enoyl-CoA. Tetradecanoyl-CoA + FAD <=> trans-Tetradec-2-enoyl-CoA + FADH2 (R03990, EC 1.3.3.6, 1.3.8.7, 1.3.8.8). Catalysed by acyl-CoA oxidase: EWR22_17770; acyl-CoA dehydrogenase: EWR22_00590, EWR22_01160, EWR22_08065, EWR22_08155, EWR22_09640, EWR22_12800, EWR22_19255, EWR22_19280, EWR22_19300, EWR22_20935, EWR22_21325, EWR22_23270, EWR22_27530; long-chain-acyl-CoA dehydrogenase: EWR22_21000, EWR22_22090.
6. trans-Tetradec-2-enoyl-CoA <=> (S)-3-Hydroxytetradecanoyl-CoA. (S)-3-Hydroxytetradecanoyl-CoA <=> trans-Tetradec-2-enoyl-CoA + H2O (R04740, EC 4.2.1.17). Catalysed by enoyl-CoA hydratase: EWR22_09435, EWR22_12425, EWR22_18700, EWR22_22490; 3-hydroxyacyl-CoA dehydrogenase / enoyl-CoA hydratase / 3-hydroxybutyryl-CoA epimerase: EWR22_07715, EWR22_24330.
7. (S)-3-Hydroxytetradecanoyl-CoA <=> 3-Oxotetradecanoyl-CoA. (S)-3-Hydroxytetradecanoyl-CoA + NAD+ <=> 3-Oxotetradecanoyl-CoA + NADH (R04739, EC 1.1.1.35). Catalysed by 3-hydroxyacyl-CoA dehydrogenase / enoyl-CoA hydratase / 3-hydroxybutyryl-CoA epimerase: EWR22_07715, EWR22_24330.
8. 3-Oxotetradecanoyl-CoA <=> Lauroyl-CoA + Acetyl-CoA. Lauroyl-CoA + Acetyl-CoA <=> CoA + 3-Oxotetradecanoyl-CoA (R03858, EC 2.3.1.16). Catalysed by acetyl-CoA acyltransferase: EWR22_19520, EWR22_25310, EWR22_25375, EWR22_11805, EWR22_19285, EWR22_22100, EWR22_22535.
9. Lauroyl-CoA => 2-trans-Dodecenoyl-CoA. Lauroyl-CoA + FAD <=> 2-trans-Dodecenoyl-CoA + FADH2 (R03857, EC 1.3.3.6, 1.3.8.7, 1.3.8.8). Catalysed by acyl-CoA oxidase: EWR22_17770; acyl-CoA dehydrogenase: EWR22_00590, EWR22_01160, EWR22_08065, EWR22_08155, EWR22_09640, EWR22_12800, EWR22_19255, EWR22_19280, EWR22_19300, EWR22_20935, EWR22_21325, EWR22_23270, EWR22_27530; long-chain-acyl-CoA dehydrogenase: EWR22_21000, EWR22_22090.
10. 2-trans-Dodecenoyl-CoA <=> (S)-3-Hydroxydodecanoyl-CoA. (S)-3-Hydroxydodecanoyl-CoA <=> 2-trans-Dodecenoyl-CoA + H2O (R04170, EC 4.2.1.17). Catalysed by enoyl-CoA hydratase: EWR22_09435, EWR22_12425, EWR22_18700, EWR22_22490; 3-hydroxyacyl-CoA dehydrogenase / enoyl-CoA hydratase / 3-hydroxybutyryl-CoA epimerase: EWR22_07715, EWR22_24330.
11. (S)-3-Hydroxydodecanoyl-CoA <=> 3-Oxododecanoyl-CoA. (S)-3-Hydroxydodecanoyl-CoA + NAD+ <=> 3-Oxododecanoyl-CoA + NADH + H+ (R04741, EC 1.1.1.35). Catalysed by 3-hydroxyacyl-CoA dehydrogenase / enoyl-CoA hydratase / 3-hydroxybutyryl-CoA epimerase: EWR22_07715, EWR22_24330.
12. 3-Oxododecanoyl-CoA <=> Decanoyl-CoA + Acetyl-CoA. Decanoyl-CoA + Acetyl-CoA <=> CoA + 3-Oxododecanoyl-CoA (R04742, EC 2.3.1.16). Catalysed by acetyl-CoA acyltransferase: EWR22_19520, EWR22_25310, EWR22_25375, EWR22_11805, EWR22_19285, EWR22_22100, EWR22_22535.
13. Decanoyl-CoA => trans-Dec-2-enoyl-CoA. Decanoyl-CoA + FAD <=> trans-Dec-2-enoyl-CoA + FADH2 (R04754, EC 1.3.3.6, 1.3.8.7, 1.3.8.8). Catalysed by acyl-CoA oxidase: EWR22_17770; acyl-CoA dehydrogenase: EWR22_00590, EWR22_01160, EWR22_08065, EWR22_08155, EWR22_09640, EWR22_12800, EWR22_19255, EWR22_19280, EWR22_19300, EWR22_20935, EWR22_21325, EWR22_23270, EWR22_27530; long-chain-acyl-CoA dehydrogenase: EWR22_21000, EWR22_22090.
14. trans-Dec-2-enoyl-CoA <=> (S)-Hydroxydecanoyl-CoA. (S)-Hydroxydecanoyl-CoA <=> trans-Dec-2-enoyl-CoA + H2O (R04744, EC 4.2.1.17). Catalysed by enoyl-CoA hydratase: EWR22_09435, EWR22_12425, EWR22_18700, EWR22_22490; 3-hydroxyacyl-CoA dehydrogenase / enoyl-CoA hydratase / 3-hydroxybutyryl-CoA epimerase: EWR22_07715, EWR22_24330.
15. (S)-Hydroxydecanoyl-CoA <=> 3-Oxodecanoyl-CoA. Reaction R04743. No gene is listed for this step.
16. 3-Oxodecanoyl-CoA <=> Octanoyl-CoA + Acetyl-CoA. Octanoyl-CoA + Acetyl-CoA <=> CoA + 3-Oxodecanoyl-CoA (R03778, EC 2.3.1.16). Catalysed by acetyl-CoA acyltransferase: EWR22_19520, EWR22_25310, EWR22_25375, EWR22_11805, EWR22_19285, EWR22_22100, EWR22_22535.
17. Octanoyl-CoA => trans-Oct-2-enoyl-CoA. Octanoyl-CoA + FAD <=> trans-Oct-2-enoyl-CoA + FADH2 (R03777, EC 1.3.3.6, 1.3.8.7, 1.3.8.8). Catalysed by acyl-CoA oxidase: EWR22_17770; acyl-CoA dehydrogenase: EWR22_00590, EWR22_01160, EWR22_08065, EWR22_08155, EWR22_09640, EWR22_12800, EWR22_19255, EWR22_19280, EWR22_19300, EWR22_20935, EWR22_21325, EWR22_23270, EWR22_27530; long-chain-acyl-CoA dehydrogenase: EWR22_21000, EWR22_22090.
18. trans-Oct-2-enoyl-CoA <=> (S)-3-Hydroxyoctanoyl-CoA. (S)-3-Hydroxyoctanoyl-CoA <=> trans-Oct-2-enoyl-CoA + H2O (R04746, EC 4.2.1.17). Catalysed by enoyl-CoA hydratase: EWR22_09435, EWR22_12425, EWR22_18700, EWR22_22490; 3-hydroxyacyl-CoA dehydrogenase / enoyl-CoA hydratase / 3-hydroxybutyryl-CoA epimerase: EWR22_07715, EWR22_24330.
19. (S)-3-Hydroxyoctanoyl-CoA <=> 3-Oxooctanoyl-CoA. (S)-3-Hydroxyoctanoyl-CoA + NAD+ <=> 3-Oxooctanoyl-CoA + NADH + H+ (R04745, EC 1.1.1.35). Catalysed by 3-hydroxyacyl-CoA dehydrogenase / enoyl-CoA hydratase / 3-hydroxybutyryl-CoA epimerase: EWR22_07715, EWR22_24330.
20. 3-Oxooctanoyl-CoA <=> Hexanoyl-CoA + Acetyl-CoA. Hexanoyl-CoA + Acetyl-CoA <=> CoA + 3-Oxooctanoyl-CoA (R04747, EC 2.3.1.16). Catalysed by acetyl-CoA acyltransferase: EWR22_19520, EWR22_25310, EWR22_25375, EWR22_11805, EWR22_19285, EWR22_22100, EWR22_22535.
21. Hexanoyl-CoA => trans-Hex-2-enoyl-CoA. Hexanoyl-CoA + FAD <=> trans-Hex-2-enoyl-CoA + FADH2 (R04751, EC 1.3.3.6, 1.3.8.7, 1.3.8.8). Catalysed by acyl-CoA oxidase: EWR22_17770; acyl-CoA dehydrogenase: EWR22_00590, EWR22_01160, EWR22_08065, EWR22_08155, EWR22_09640, EWR22_12800, EWR22_19255, EWR22_19280, EWR22_19300, EWR22_20935, EWR22_21325, EWR22_23270, EWR22_27530; long-chain-acyl-CoA dehydrogenase: EWR22_21000, EWR22_22090.
22. trans-Hex-2-enoyl-CoA <=> (S)-Hydroxyhexanoyl-CoA. (S)-Hydroxyhexanoyl-CoA <=> trans-Hex-2-enoyl-CoA + H2O (R04749, EC 4.2.1.17). Catalysed by enoyl-CoA hydratase: EWR22_09435, EWR22_12425, EWR22_18700, EWR22_22490; 3-hydroxyacyl-CoA dehydrogenase / enoyl-CoA hydratase / 3-hydroxybutyryl-CoA epimerase: EWR22_07715, EWR22_24330.
23. (S)-Hydroxyhexanoyl-CoA <=> 3-Oxohexanoyl-CoA. (S)-Hydroxyhexanoyl-CoA + NAD+ <=> 3-Oxohexanoyl-CoA + NADH + H+ (R04748, EC 1.1.1.35). Catalysed by 3-hydroxyacyl-CoA dehydrogenase / enoyl-CoA hydratase / 3-hydroxybutyryl-CoA epimerase: EWR22_07715, EWR22_24330.
24. 3-Oxohexanoyl-CoA <=> Butanoyl-CoA + Acetyl-CoA. Acetyl-CoA + Butanoyl-CoA <=> CoA + 3-Oxohexanoyl-CoA (R01177, EC 2.3.1.16, 2.3.1.9). Catalysed by acetyl-CoA C-acetyltransferase: EWR22_01305, EWR22_07720, EWR22_08930, EWR22_08985, EWR22_09035, EWR22_14815, EWR22_16370, EWR22_19520, EWR22_19780, EWR22_21100, EWR22_21305, EWR22_22470, EWR22_23370, EWR22_24335, EWR22_25070, EWR22_25310, EWR22_25375; acetyl-CoA acyltransferase: EWR22_19520, EWR22_25310, EWR22_25375, EWR22_11805, EWR22_19285, EWR22_22100, EWR22_22535.
25. Butanoyl-CoA <=> Crotonoyl-CoA. Butanoyl-CoA + FAD <=> FADH2 + Crotonoyl-CoA (R01175, EC 1.3.3.6, 1.3.8.7). Catalysed by acyl-CoA oxidase: EWR22_17770; acyl-CoA dehydrogenase: EWR22_00590, EWR22_01160, EWR22_08065, EWR22_08155, EWR22_09640, EWR22_12800, EWR22_19255, EWR22_19280, EWR22_19300, EWR22_20935, EWR22_21325, EWR22_23270, EWR22_27530.
26. Crotonoyl-CoA <=> (S)-3-Hydroxybutanoyl-CoA. (S)-3-Hydroxybutanoyl-CoA <=> Crotonoyl-CoA + H2O (R03026, EC 4.2.1.17). Catalysed by enoyl-CoA hydratase: EWR22_09435, EWR22_12425, EWR22_18700, EWR22_22490; 3-hydroxyacyl-CoA dehydrogenase / enoyl-CoA hydratase / 3-hydroxybutyryl-CoA epimerase: EWR22_07715, EWR22_24330.
27. (S)-3-Hydroxybutanoyl-CoA <=> Acetoacetyl-CoA. (S)-3-Hydroxybutanoyl-CoA + NAD+ <=> Acetoacetyl-CoA + NADH + H+ (R01975, EC 1.1.1.35). Catalysed by 3-hydroxyacyl-CoA dehydrogenase / enoyl-CoA hydratase / 3-hydroxybutyryl-CoA epimerase: EWR22_07715, EWR22_24330.
28. Acetoacetyl-CoA <=> Acetyl-CoA. 2 Acetyl-CoA <=> CoA + Acetoacetyl-CoA (R00238, EC 2.3.1.16, 2.3.1.9). Catalysed by acetyl-CoA C-acetyltransferase: EWR22_01305, EWR22_07720, EWR22_08930, EWR22_08985, EWR22_09035, EWR22_14815, EWR22_16370, EWR22_19520, EWR22_19780, EWR22_21100, EWR22_21305, EWR22_22470, EWR22_23370, EWR22_24335, EWR22_25070, EWR22_25310, EWR22_25375; acetyl-CoA acyltransferase: EWR22_19520, EWR22_25310, EWR22_25375, EWR22_11805, EWR22_19285, EWR22_22100, EWR22_22535.

Reaction sequence 3
1. Acetyl-CoA => Malonyl-CoA. ATP + Acetyl-CoA + HCO3- <=> ADP + Orthophosphate + Malonyl-CoA (R00742, EC 6.4.1.2). Catalysed by acetyl-CoA carboxylase biotin carboxyl carrier protein: EWR22_07330; acetyl-CoA/propionyl-CoA/long-chain acyl-CoA carboxylase, biotin carboxylase, biotin carboxyl carrier protein: EWR22_06865; acetyl-CoA/propionyl-CoA carboxylase carboxyl transferase subunit: EWR22_17430.
2. Malonyl-CoA => Malonyl-[acyl-carrier protein]. Malonyl-CoA + Acyl-carrier protein <=> CoA + Malonyl-[acyl-carrier protein] (R01626, EC 2.3.1.39, 2.3.1.-). Catalysed by [acyl-carrier-protein] S-malonyltransferase: EWR22_05205, EWR22_17410; fatty acid synthase, bacteria type: EWR22_18830.
3. From the substrate of step 1: Acetyl-CoA => Acetyl-[acyl-carrier protein]. Acetyl-CoA + Acyl-carrier protein <=> CoA + Acetyl-[acyl-carrier protein] (R01624, EC 2.3.1.-). Catalysed by fatty acid synthase, bacteria type: EWR22_18830.
4. Acetyl-[acyl-carrier protein] + Malonyl-[acyl-carrier protein] => Acetoacetyl-[acp]. Reaction R04355 (EWR22_18830), as in step 1 of reaction sequence 1.
* Alternative to steps 3-4: Acetyl-CoA + Malonyl-[acyl-carrier protein] => Acetoacetyl-[acp]. Acetyl-CoA + Malonyl-[acyl-carrier protein] <=> Acetoacetyl-[acp] + CoA + CO2 (R10707, EC 2.3.1.180). Catalysed by 3-oxoacyl-[acyl-carrier-protein] synthase III: EWR22_15465, EWR22_17655, EWR22_17660.

Further reactions
* (6Z,9Z,12Z,15Z,18Z,21Z)-Tetracosahexaenoyl-CoA => (2E,6Z,9Z,12Z,15Z,18Z,21Z)-Tetracosaheptaenoyl-CoA. (6Z,9Z,12Z,15Z,18Z,21Z)-Tetracosahexaenoyl-CoA + Oxygen <=> (2E,6Z,9Z,12Z,15Z,18Z,21Z)-Tetracosaheptaenoyl-CoA + Hydrogen peroxide (R07934, EC 1.3.3.6). Catalysed by acyl-CoA oxidase: EWR22_17770.
* (6Z,9Z,12Z,15Z,18Z)-Tetracosapentaenoyl-CoA => (2E,6Z,9Z,12Z,15Z,18Z)-Tetracosahexaenoyl-CoA. (6Z,9Z,12Z,15Z,18Z)-Tetracosapentaenoyl-CoA + Oxygen <=> (2E,6Z,9Z,12Z,15Z,18Z)-Tetracosahexaenoyl-CoA + Hydrogen peroxide (R07950, EC 1.3.3.6). Catalysed by acyl-CoA oxidase: EWR22_17770.
* Hexadecanoic acid => Palmitoyl-CoA. ATP + Hexadecanoic acid + CoA <=> AMP + Palmitoyl-CoA + Diphosphate (R01280, EC 6.2.1.3). Catalysed by long-chain-fatty-acid---CoA ligase: EWR22_07660, EWR22_16985, EWR22_18590, EWR22_19555, EWR22_21020, EWR22_21355.
* Hexadecanoyl-[acp] => 3-Oxostearoyl-[acp]. Hexadecanoyl-[acp] + Malonyl-[acyl-carrier protein] <=> 3-Oxostearoyl-[acp] + Acyl-carrier protein + CO2 (R07762, EC 2.3.1.-). Catalysed by fatty acid synthase, bacteria type: EWR22_18830.
* 3-Oxostearoyl-[acp] => (3R)-3-Hydroxyoctadecanoyl-[acyl-carrier protein]. 3-Oxostearoyl-[acp] + NADPH + H+ <=> (3R)-3-Hydroxyoctadecanoyl-[acyl-carrier protein] + NADP+ (R07763, EC 1.1.1.100, 2.3.1.-). Catalysed by 3-oxoacyl-[acyl-carrier protein] reductase: EWR22_00610, fabG, EWR22_01300, EWR22_04480, EWR22_07645, EWR22_07670, EWR22_09255, EWR22_17530, EWR22_19385, EWR22_21345, EWR22_21530, EWR22_25385; fatty acid synthase, bacteria type: EWR22_18830.
* (3R)-3-Hydroxyoctadecanoyl-[acyl-carrier protein] => (2E)-Octadecenoyl-[acp]. (3R)-3-Hydroxyoctadecanoyl-[acyl-carrier protein] <=> (2E)-Octadecenoyl-[acp] + H2O (R07764, EC 2.3.1.-). Catalysed by fatty acid synthase, bacteria type: EWR22_18830.
* (2E)-Octadecenoyl-[acp] => Octadecanoyl-[acyl-carrier protein]. (2E)-Octadecenoyl-[acp] + NADH + H+ <=> Octadecanoyl-[acyl-carrier protein] + NAD+ (R07765, EC 2.3.1.-). Catalysed by fatty acid synthase, bacteria type: EWR22_18830.
* Links Octadecanoyl-[acyl-carrier protein] and Oleoyl-[acyl-carrier protein]. Octadecanoyl-[acyl-carrier protein] + 2 Reduced ferredoxin + Oxygen + 2 H+ <=> Oleoyl-[acyl-carrier protein] + 2 Oxidized ferredoxin + 2 H2O (R03370, EC 1.14.19.2). Catalysed by acyl-[acyl-carrier protein] desaturase: EWR22_24445; acyl-[acyl-carrier protein] desaturase: EWR22_22360.
* Hexadecanoyl-[acp] => Palmitoyl-CoA. Hexadecanoyl-[acp] + CoA <=> Palmitoyl-CoA + Acyl-carrier protein (R10700, EC 2.3.1.-). Catalysed by fatty acid synthase, bacteria type: EWR22_18830.
* Links Stearoyl-CoA and Oleoyl-CoA. Stearoyl-CoA + NADPH + H+ + Oxygen <=> Oleoyl-CoA + NADP+ + 2 H2O (R12048, EC 1.14.19.-). Catalysed by NADPH-dependent stearoyl-CoA 9-desaturase: EWR22_02100, EWR22_06665, EWR22_07215, EWR22_11560, EWR22_18445; stearoyl-CoA 9-desaturase NADPH oxidoreductase: EWR22_06660, EWR22_07210, EWR22_11565.

Name of this pathway: Fatty acid metabolism - Mycolicibacterium monacense
KEGG pathway mmon01212
Class: Pathway map

Modules complete in this genome
* beta-Oxidation, acyl-CoA synthesis (M00086)
* Fatty acid biosynthesis, initiation (M00082)
* Fatty acid biosynthesis, elongation (M00083)
* beta-Oxidation (M00087)

Related pathways
* Citrate cycle (TCA cycle)
